AGORA2 Enterococcus faecium E980: Thiamine metabolism
Organism: Enterococcus faecium E980
7 reactions and 14 genes.

1. tRNA uracil 4-sulfurtransferase (THII)
   Adenylyl-[ThiS protein] + S-sulfanylcysteine-[IscS protein] + NADPH ⇌ AMP + HS-[IscS protein] + NADP+ + Thiocarboxy-[ThiS protein]  (cytosol)
   Genes: 529885.3.181_15.peg

2. thiazole phosphate synthesis (THZPSN)
   ATP + L-cysteine + 1-deoxy-D-xylulose 5-phosphate + L-tyrosine → 4-Hydroxy-benzyl alcohol + 4-Methyl-5-(2-phosphoethyl)-thiazole + L-alanine + AMP + CO2 + H2O + H+ + Diphosphate  (cytosol)
   Genes: unknown genes and (WP_002291172.1 or EFME980_RS04870 or WP_002291210.1 or E6A31_RS02360 or EFME980_RS08845) and unknown genes

3. Thiamin Pyrophosphokinase (Ec 2.7.6.2) (TMDPK)
   ATP + Thiamin → AMP + H+ + Thiamine diphosphate  (cytosol)
   Genes: EFME980_RS15110

4. thiaminase (TMN), EC 3.5.99.2
   H2O + Thiamin → 4-Amino-5-hydroxymethyl-2-methylpyrimidine + 4-Methyl-5-(2-hydroxyethyl)-thiazole + H+  (cytosol)
   Genes: EFME980_RS06755 or nagB

5. hydroxymethylpyrimidine kinase (ATP) (HMPK1), EC 2.7.1.49
   4-Amino-5-hydroxymethyl-2-methylpyrimidine + ATP → 4-Amino-2-methyl-5-phosphomethylpyrimidine + ADP + H+  (cytosol)
   Genes: EFME980_RS07485 or EFME980_RS10835

6. phosphomethylpyrimidine kinase (PMPK), EC 2.7.4.7
   4-Amino-2-methyl-5-phosphomethylpyrimidine + ATP → 2-Methyl-4-amino-5-hydroxymethylpyrimidine diphosphate + ADP  (cytosol)
   Genes: 529885.3.1416_18.peg

7. thiamine-phosphate kinase (TMPK), EC 2.7.4.16
   ATP + Thiamin monophosphate → ADP + Thiamine diphosphate  (cytosol)
   Genes: WP_002293368.1 or EFME980_RS16580

Genes: EFME980_RS07485, EFME980_RS10835, 529885.3.1416_18.peg, 529885.3.181_15.peg, WP_002291172.1, EFME980_RS04870, WP_002291210.1, E6A31_RS02360, EFME980_RS08845, EFME980_RS15110, EFME980_RS06755, nagB, WP_002293368.1, EFME980_RS16580